Taurine and hypotaurine metabolism in an organism or community that the file does not name
Subsystem of BPE_RA2 (Devlin-Moyer/macaw), a genome-scale metabolic model of an organism or community that the file does not name. It holds 6 reactions and 10 genes.

1. acetyl-CoA:phosphate acetyltransferase (R00230), EC 2.3.1.8
   Orthophosphate + Acetyl-CoA ⇌ CoA + Acetyl phosphate  (system)
   Genes: BP1004

2. ATP:acetate phosphotransferase (R00315), EC 2.7.2.1, 2.7.2.15
   ATP + Acetate ⇌ ADP + Acetyl phosphate  (system)
   Genes: BP1003

3. taurine:2-oxoglutarate aminotransferase (R01684), EC 2.6.1.55
   2-Oxoglutarate + Taurine → L-Glutamate + Sulfoacetaldehyde  (system)
   Genes: BP2218

4. taurine:pyruvate aminotransferase (R05652), EC 2.6.1.77
   Pyruvate + Taurine ⇌ L-Alanine + Sulfoacetaldehyde  (system)
   Genes: BP0721 or BP2218

5. (5-L-glutamyl)-peptide:taurine 5-glutamyltransferase (R01687), EC 2.3.2.2
   Taurine + (5-L-Glutamyl)-peptide → Peptide + 5-L-Glutamyl-taurine  (system)
   Genes: BP0252 or BP2693 or BP3052 or BP3107

6. Taurine, 2-oxoglutarate:O2 oxidoreductase (sulfite-forming) (R05320), EC 1.14.11.17
   Oxygen + 2-Oxoglutarate + Taurine ⇌ CO2 + Succinate + Sulfite + Aminoacetaldehyde  (system)
   Genes: BP3856 or BP3455

Genes: BP1004, BP1003, BP2218, BP0252, BP2693, BP3052, BP3107, BP3856, BP3455, BP0721